One subsystem of AGORA2 Clostridium botulinum H04402 065, a genome-scale metabolic model of Clostridium botulinum H04402 065, version 2.01: 14 reactions and 21 genes.

1. Deoxyribokinase, EC 2.7.1.15
   ATP + 2-deoxy-D-ribose => 2-deoxy-D-ribose 5-phosphate(2-) + ADP + H+  (cytosol)
   Genes: WP_014520625.1 or H04402_RS08070

2. 2-Deoxy-D-ribose-5-phosphate acetaldehyde-lyase, EC 4.1.2.4
   2-deoxy-D-ribose 5-phosphate(2-) <=> Acetaldehyde + Glyceraldehyde 3-phosphate  (cytosol)
   Genes: H04402_RS08065

3. 2-dehydro-3-deoxy-D-gluconate-6-phosphate, EC 4.1.2.14
   2-Dehydro-3-deoxy-D-gluconate 6-phosphate <=> Glyceraldehyde 3-phosphate + Pyruvate  (cytosol)
   Genes: 941968.4.283_1.peg

4. Transaldolase, EC 2.2.1.2
   Glyceraldehyde 3-phosphate + Sedoheptulose 7-phosphate <=> D-Erythrose 4-phosphate + D-Fructose 6-phosphate  (cytosol)
   Genes: 941968.4.1352_41.peg or 941968.4.2157_41.peg or 941968.4.3498_41.peg

5. Sedoheptulose 1,7-bisphosphate D-glyceraldehyde-3-phosphate-lyase, EC 4.1.2.13
   Sedoheptulose 1,7-bisphosphate <=> Dihydroxyacetone phosphate + D-Erythrose 4-phosphate  (cytosol)
   Genes: H04402_RS01105

6. Transketolase, EC 2.2.1.1
   D-Erythrose 4-phosphate + D-xylulose 5-phosphate(2-) <=> D-Fructose 6-phosphate + Glyceraldehyde 3-phosphate  (cytosol)
   Genes: 941968.4.3479_43.peg or 941968.4.3480_44.peg

7. D-xylulose-5-phosphate:thiamin diphosphate glycolaldehydetransferase
   H+ + Thiamine diphosphate + D-xylulose 5-phosphate(2-) <=> alpha,beta-Dihydroxyethyl-ThDP + Glyceraldehyde 3-phosphate  (cytosol)
   Genes: WP_041926677.1

8. Transketolase, EC 2.2.1.1
   alpha-D-Ribose 5-phosphate + D-xylulose 5-phosphate(2-) <=> Glyceraldehyde 3-phosphate + Sedoheptulose 7-phosphate  (cytosol)
   Genes: 941968.4.3479_43.peg or 941968.4.3480_44.peg

9. ATPSedoheptulose 7-phosphate 1-phosphotransferase, EC 2.7.1.11
   ATP + Sedoheptulose 7-phosphate => ADP + H+ + Sedoheptulose 1,7-bisphosphate  (cytosol)
   Genes: H04402_RS16995

10. Ribokinase, EC 2.7.1.15
   ATP + D-ribose => ADP + H+ + alpha-D-Ribose 5-phosphate  (cytosol)
   Genes: WP_014520625.1 or H04402_RS08070

11. Phosphoribosylpyrophosphate Synthetase, EC 2.7.6.1
   ATP + alpha-D-Ribose 5-phosphate <=> AMP + H+ + 5-Phospho-alpha-D-ribose 1-diphosphate  (cytosol)
   Genes: WP_003359343.1 or H04402_RS17970

12. Ribose-5-Phosphate Isomerase, EC 5.3.1.6
   alpha-D-Ribose 5-phosphate <=> D-ribulose 5-phosphate(2-)  (cytosol)
   Genes: 941968.4.137_40.peg

13. Ribulose 5-Phosphate 3-Epimerase, EC 5.1.3.1
   D-ribulose 5-phosphate(2-) <=> D-xylulose 5-phosphate(2-)  (cytosol)
   Genes: WP_011986839.1 or H04402_RS12355

14. D-Ribulokinase, EC 2.7.1.47
   ATP + D-ribulose => ADP + H+ + D-ribulose 5-phosphate(2-)  (cytosol)
   Genes: WP_041926687.1 or H04402_RS11065 or WP_014519720.1 or H04402_RS02450

Subsystem: Pentose phosphate pathway